One subsystem of blankName (saracardoso/Metabolic_Models), a genome-scale metabolic model of Homo sapiens: 169 reactions and 205 genes (part 2 of 2).

- 5-oxo-12(R)-hydroxy-eicosa-(8E,10E,14Z)-trienoyl-CoA + O2 => 5-oxo-12(R)-hydroxy-eicosa-(2E,8E,10E,14Z)-tetraenoyl-CoA + H2O2 in the mitochondria. MAR01161 (EC 1.3.3.6), encoded by ACOX3 or ACOX1. PMID 7649996.
- 5-oxo-12(R)-hydroxy-eicosa-(2E,8E,10E,14Z)-tetraenoyl-CoA + H2O => 3(S),12(R)-dihydroxy-5-oxo-eicosa-(8E,10E,14Z)-trienoyl-CoA in the mitochondria. MAR01163 (EC 4.2.1.17), encoded by HADHA and EHHADH and ECHS1. PMID 7649996.
- 3(S),12(R)-dihydroxy-5-oxo-eicosa-(8E,10E,14Z)-trienoyl-CoA + NAD+ => 3,5-dioxo-12(R)-hydroxy-eicosa-(8E,10E,14Z)-trienoyl-CoA + H+ + NADH in the mitochondria. MAR01165 (EC 1.1.1.35, 1.1.1.211), encoded by HSD17B10 and HADHA and HADH. PMID 7649996.
- 3,5-dioxo-12(R)-hydroxy-eicosa-(8E,10E,14Z)-trienoyl-CoA + CoA => 3-oxo-10(R)-hydroxy-octadeca-(6E,8E,12Z)-trienoyl-CoA + acetyl-CoA in the mitochondria. MAR01167 (EC 2.3.1.16, 1.1.1.211), encoded by HADHA and HADHB and ACAA2. PMID 7649996.
- 3-oxo-10(R)-hydroxy-octadeca-(6E,8E,12Z)-trienoyl-CoA + H2O => 3-oxo-10(R)-hydroxy-octadeca-(6E,8E,12Z)-trienoate + CoA + H+ in the mitochondria. MAR01170 (EC 3.1.2.2), encoded by ACOT7 or ACOT2 or BAAT or ACOT4 or ACOT1 or ACOT6. PMID 11673457.
- 5-oxo-12(R)-hydroxy-eicosa-(8E,10E,14Z)-trienoyl-CoA + O2 => 5-oxo-12(R)-hydroxy-eicosa-(2E,8E,10E,14Z)-tetraenoyl-CoA + H2O2 in the peroxisome. MAR01162 (EC 1.3.3.6), encoded by ACOX3 or ACOX1. PMID 7649996.
- 5-oxo-12(R)-hydroxy-eicosa-(2E,8E,10E,14Z)-tetraenoyl-CoA + H2O => 3(S),12(R)-dihydroxy-5-oxo-eicosa-(8E,10E,14Z)-trienoyl-CoA in the peroxisome. MAR01164 (EC 4.2.1.17), encoded by HADHA and EHHADH and ECI1 and ECI2. PMID 7649996.
- 3(S),12(R)-dihydroxy-5-oxo-eicosa-(8E,10E,14Z)-trienoyl-CoA + NAD+ => 3,5-dioxo-12(R)-hydroxy-eicosa-(8E,10E,14Z)-trienoyl-CoA + H+ + NADH in the peroxisome. MAR01166 (EC 1.1.1.35, 1.1.1.211), encoded by ACAA1 and EHHADH and HSD17B4. PMID 7649996.
- 3,5-dioxo-12(R)-hydroxy-eicosa-(8E,10E,14Z)-trienoyl-CoA + CoA => 3-oxo-10(R)-hydroxy-octadeca-(6E,8E,12Z)-trienoyl-CoA + acetyl-CoA in the peroxisome. MAR01168 (EC 2.3.1.16), encoded by ACAA1 and MYO5B. PMID 7649996.
- 3-oxo-10(R)-hydroxy-octadeca-(6E,8E,12Z)-trienoyl-CoA + H2O => 3-oxo-10(R)-hydroxy-octadeca-(6E,8E,12Z)-trienoate + CoA + H+ in the peroxisome. MAR01171 (EC 3.1.2.2), encoded by ACOT7 or ACOT2 or BAAT or ACOT4 or ACOT1 or ACOT6. PMID 11673457.
- 5-oxo-(6E)-12-epi-LTB4 <=> 5-oxo-12-HETE in the cytosol. MAR01186, no gene assigned. PMID 1326548, 7929234.
- 5-oxo-(6E)-12-epi-LTB4 + H+ + NADPH <=> 6-trans-12-epi-LTB4 + NADP+ in the cytosol. MAR01190 (EC 1.1.1.184), encoded by DHRS4 or CBR1 or CBR3. PMID 9694844.
- 5-oxo-(6E)-12-epi-LTB4 + H+ + NADPH <=> 6-trans-12-epi-LTB4 + NADP+ in the mitochondria. MAR01191 (EC 1.1.1.184), encoded by DHRS4 or CBR1 or CBR3. PMID 9694844.
- 5-oxo-(6E)-12-epi-LTB4 + H+ + NADPH <=> 6-trans-12-epi-LTB4 + NADP+ in the peroxisome. MAR01192 (EC 1.1.1.184), encoded by DHRS4 or CBR1 or CBR3. PMID 9694844.
- 5-oxo-(6E)-12-epi-LTB4 + H+ + NADPH <=> 6,7-dihydro-5-oxo-12-epi-LTB4 + NADP+ in the cytosol. MAR01193 (EC 1.14.14.1), encoded by CYP3A43 or CYP2D6 or CYP3A5 or CYP2C18 or CYP2E1 or CYP2J2 or CYP19A1 or CYP1B1 or CYP2C9 or CYP2C8 or CYP1A1 or CYP1A2 or CYP4B1 or CYP2U1 or CYP3A4 or CYP3A7 or CYP2C19 or CYP2S1 or CYP4F11 or CYP4Z1 or CYP4F12 or CYP4X1 or CYP4F8 or CYP2B6 or CYP2F1 or CYP2A13 or CYP2A7 or CYP2A6 or CYP3A7-CYP3A51P. PMID 9694844.
- 6,7-dihydro-12-epi-LTB4 + NADP+ <=> 6,7-dihydro-5-oxo-12-epi-LTB4 + H+ + NADPH in the cytosol. MAR01197, no gene assigned.
- 5-oxo-12(S)-hydroxy-eicosa-(8E,10E,14Z)-trienoyl-CoA + AMP + PPi <=> 6,7-dihydro-5-oxo-12-epi-LTB4 + ATP + CoA in the cytosol. MAR01200 (EC 6.2.1.3), encoded by ACSL4 or ACSBG1 or ACSL3 or ACSBG2 or SLC27A2 or ACSL1 or ACSL6 or ACSL5 or MEIKIN. PMID 9784915.
- 5-oxo-(6E)-12-epi-LTB4 + H+ + NADPH <=> 6,7-dihydro-5-oxo-12-epi-LTB4 + NADP+ in the mitochondria. MAR01194 (EC 1.14.14.1), encoded by CYP3A43 or CYP2D6 or CYP3A5 or CYP2C18 or CYP2E1 or CYP2J2 or CYP19A1 or CYP1B1 or CYP2C9 or CYP2C8 or CYP1A1 or CYP1A2 or CYP4B1 or CYP2U1 or CYP3A4 or CYP3A7 or CYP2C19 or CYP2S1 or CYP4F11 or CYP4Z1 or CYP4F12 or CYP4X1 or CYP4F8 or CYP2B6 or CYP2F1 or CYP2A13 or CYP2A7 or CYP2A6 or CYP3A7-CYP3A51P. PMID 9694844.
- 6,7-dihydro-12-epi-LTB4 + NADP+ <=> 6,7-dihydro-5-oxo-12-epi-LTB4 + H+ + NADPH in the mitochondria. MAR01198, no gene assigned.
- 5-oxo-12(S)-hydroxy-eicosa-(8E,10E,14Z)-trienoyl-CoA + AMP + PPi <=> 6,7-dihydro-5-oxo-12-epi-LTB4 + ATP + CoA in the mitochondria. MAR01201 (EC 6.2.1.3), encoded by ACSL4 or ACSBG1 or ACSL3 or ACSBG2 or SLC27A2 or ACSL1 or ACSL6 or ACSL5 or MEIKIN. PMID 9784915.
- 5-oxo-(6E)-12-epi-LTB4 + H+ + NADPH <=> 6,7-dihydro-5-oxo-12-epi-LTB4 + NADP+ in the endoplasmic reticulum. MAR01195 (EC 1.14.14.1), encoded by CYP3A43 or CYP2D6 or CYP3A5 or CYP2C18 or CYP2E1 or CYP2J2 or CYP19A1 or CYP1B1 or CYP2C9 or CYP2C8 or CYP1A1 or CYP1A2 or CYP4B1 or CYP2U1 or CYP3A4 or CYP3A7 or CYP2C19 or CYP2S1 or CYP4F11 or CYP4Z1 or CYP4F12 or CYP4X1 or CYP4F8 or CYP2B6 or CYP2F1 or CYP2A13 or CYP2A7 or CYP2A6 or CYP3A7-CYP3A51P. PMID 9694844.
- 5-oxo-12(S)-hydroxy-eicosa-(8E,10E,14Z)-trienoyl-CoA + AMP + PPi <=> 6,7-dihydro-5-oxo-12-epi-LTB4 + ATP + CoA in the endoplasmic reticulum. MAR01202 (EC 6.2.1.3), encoded by ACSL4 or ACSBG1 or ACSL3 or ACSBG2 or SLC27A2 or ACSL1 or ACSL6 or ACSL5 or MEIKIN. PMID 9784915.
- 5-oxo-(6E)-12-epi-LTB4 + H+ + NADPH <=> 6,7-dihydro-5-oxo-12-epi-LTB4 + NADP+ in the peroxisome. MAR01196 (EC 1.14.14.1), encoded by CYP3A43 or CYP2D6 or CYP3A5 or CYP2C18 or CYP2E1 or CYP2J2 or CYP19A1 or CYP1B1 or CYP2C9 or CYP2C8 or CYP1A1 or CYP1A2 or CYP4B1 or CYP2U1 or CYP3A4 or CYP3A7 or CYP2C19 or CYP2S1 or CYP4F11 or CYP4Z1 or CYP4F12 or CYP4X1 or CYP4F8 or CYP2B6 or CYP2F1 or CYP2A13 or CYP2A7 or CYP2A6 or CYP3A7-CYP3A51P. PMID 9694844.
- 6,7-dihydro-12-epi-LTB4 + NADP+ <=> 6,7-dihydro-5-oxo-12-epi-LTB4 + H+ + NADPH in the peroxisome. MAR01199, no gene assigned.
- 5-oxo-12(S)-hydroxy-eicosa-(8E,10E,14Z)-trienoyl-CoA + AMP + PPi <=> 6,7-dihydro-5-oxo-12-epi-LTB4 + ATP + CoA in the peroxisome. MAR01203 (EC 6.2.1.3), encoded by ACSL4 or ACSBG1 or ACSL3 or ACSBG2 or SLC27A2 or ACSL1 or ACSL6 or ACSL5 or MEIKIN. PMID 9784915.
- 5-oxo-12(S)-hydroxy-eicosa-(8E,10E,14Z)-trienoyl-CoA + O2 => 5-oxo-12(S)-hydroxy-eicosa-(2E,8E,10E,14Z)-tetraenoyl-CoA + H2O2 in the mitochondria. MAR01204 (EC 1.3.3.6), encoded by ACOX3 or ACOX1. PMID 7649996.
- 5-oxo-12(S)-hydroxy-eicosa-(2E,8E,10E,14Z)-tetraenoyl-CoA + H2O => 3(S),12(S)-dihydroxy-5-oxo-eicosa-(8E,10E,14Z)-trienoyl-CoA in the mitochondria. MAR01206 (EC 4.2.1.17), encoded by HADHA and EHHADH and ECHS1. PMID 7649996.
- 3(S),12(S)-dihydroxy-5-oxo-eicosa-(8E,10E,14Z)-trienoyl-CoA + NAD+ => 3,5-dioxo-12(S)-hydroxy-eicosa-(8E,10E,14Z)-trienoyl-CoA + H+ + NADH in the mitochondria. MAR01208 (EC 1.1.1.35, 1.1.1.211), encoded by HSD17B10 and HADHA and HADH. PMID 7649996.
- 3,5-dioxo-12(S)-hydroxy-eicosa-(8E,10E,14Z)-trienoyl-CoA + CoA => 3-oxo-10(S)-hydroxy-octadeca-(6E,8E,12Z)-trienoyl-CoA + acetyl-CoA in the mitochondria. MAR01210 (EC 2.3.1.16, 1.1.1.211), encoded by HADHA and HADHB and ACAA2. PMID 7649996.
- 3-oxo-10(S)-hydroxy-octadeca-(6E,8E,12Z)-trienoyl-CoA + H2O => 3-oxo-10(S)-hydroxy-octadeca-(6E,8E,12Z)-trienoate + CoA + H+ in the mitochondria. MAR01212 (EC 3.1.2.2), encoded by ACOT7 or ACOT2 or BAAT or ACOT4 or ACOT1 or ACOT6. PMID 11673457.
- 5-oxo-12(S)-hydroxy-eicosa-(8E,10E,14Z)-trienoyl-CoA + O2 => 5-oxo-12(S)-hydroxy-eicosa-(2E,8E,10E,14Z)-tetraenoyl-CoA + H2O2 in the peroxisome. MAR01205 (EC 1.3.3.6), encoded by ACOX3 or ACOX1. PMID 7649996.
- 5-oxo-12(S)-hydroxy-eicosa-(2E,8E,10E,14Z)-tetraenoyl-CoA + H2O => 3(S),12(S)-dihydroxy-5-oxo-eicosa-(8E,10E,14Z)-trienoyl-CoA in the peroxisome. MAR01207 (EC 4.2.1.17), encoded by HADHA and EHHADH and ECI1 and ECI2. PMID 7649996.
- 3(S),12(S)-dihydroxy-5-oxo-eicosa-(8E,10E,14Z)-trienoyl-CoA + NAD+ => 3,5-dioxo-12(S)-hydroxy-eicosa-(8E,10E,14Z)-trienoyl-CoA + H+ + NADH in the peroxisome. MAR01209 (EC 1.1.1.35, 1.1.1.211), encoded by ACAA1 and EHHADH and HSD17B4. PMID 7649996.
- 3,5-dioxo-12(S)-hydroxy-eicosa-(8E,10E,14Z)-trienoyl-CoA + CoA => 3-oxo-10(S)-hydroxy-octadeca-(6E,8E,12Z)-trienoyl-CoA + acetyl-CoA in the peroxisome. MAR01211 (EC 2.3.1.16), encoded by ACAA1 and MYO5B. PMID 7649996.
- 3-oxo-10(S)-hydroxy-octadeca-(6E,8E,12Z)-trienoyl-CoA + H2O => 3-oxo-10(S)-hydroxy-octadeca-(6E,8E,12Z)-trienoate + CoA + H+ in the peroxisome. MAR01213 (EC 3.1.2.2), encoded by ACOT7 or ACOT2 or BAAT or ACOT4 or ACOT1 or ACOT6. PMID 11673457.
- 20-COOH-10,11-dihydro-LTB4 + NADP+ => 20-COOH-LTB4 + H+ + NADPH in the mitochondria. MAR01245 (EC 1.1.1.184), encoded by DHRS4 or CBR1 or CBR3. PMID 9862787, 8847485. Closed in the default model.
- 20-COOH-LTB4 + CoA + FAD + H2O + NAD+ => 18-COOH-LTB4 + acetyl-CoA + FADH2 + H+ + NADH in the mitochondria. MAR01247, no gene assigned.
- 20-COOH-LTB4 + ATP + CoA <=> 20-CoA-20-oxo-LTB4 + AMP + PPi in the mitochondria. MAR01249 (EC 6.2.1.3), encoded by ACSL4 or ACSBG1 or ACSL3 or ACSBG2 or SLC27A2 or ACSL1 or ACSL6 or ACSL5 or MEIKIN. PMID 9784915.
- 20-CoA-20-oxo-LTB4 + O2 => (18E)-20-oxo-20-CoA-LTB4 + H2O2 in the mitochondria. MAR01253 (EC 1.3.3.6), encoded by ACOX3 or ACOX1. PMID 12054595.
- (18E)-20-oxo-20-CoA-LTB4 + H2O => 20-CoA-20-oxo-18r-hydroxy-LTB4 in the mitochondria. MAR01255 (EC 4.2.1.17), encoded by HADHA and EHHADH and ECHS1. PMID 12054595.
- 20-CoA-20-oxo-18r-hydroxy-LTB4 + NAD+ => 18,20-dioxo-20-CoA-LTB4 + H+ + NADH in the mitochondria. MAR01257 (EC 1.1.1.35, 1.1.1.211), encoded by HSD17B10 and HADHA and HADH. PMID 12054595.
- 18,20-dioxo-20-CoA-LTB4 + CoA => 18-CoA-18-oxo-dinor-LTB4 + acetyl-CoA in the mitochondria. MAR01259 (EC 2.3.1.16, 1.1.1.211), encoded by HADHA and HADHB and ACAA2. PMID 12054595.
- 18-CoA-18-oxo-dinor-LTB4 + H2O => CoA + H+ + omega-carboxy-trinor-LTB4 in the mitochondria. MAR01261 (EC 3.1.2.2), encoded by ACOT7 or ACOT2 or BAAT or ACOT4 or ACOT1 or ACOT6. PMID 11673457.
- 20-COOH-10,11-dihydro-LTB4 + NADP+ => 20-COOH-LTB4 + H+ + NADPH in the peroxisome. MAR01246 (EC 1.1.1.184), encoded by DHRS4 or CBR1 or CBR3. PMID 9862787, 8847485. Closed in the default model.
- 20-COOH-LTB4 + ATP + CoA <=> 20-CoA-20-oxo-LTB4 + AMP + PPi in the peroxisome. MAR01251 (EC 6.2.1.3), encoded by ACSL4 or ACSBG1 or ACSL3 or ACSBG2 or SLC27A2 or ACSL1 or ACSL6 or ACSL5 or MEIKIN. PMID 9784915.
- 20-CoA-20-oxo-LTB4 + O2 => (18E)-20-oxo-20-CoA-LTB4 + H2O2 in the peroxisome. MAR01254 (EC 1.3.3.6), encoded by ACOX3 or ACOX1. PMID 12054595.
- (18E)-20-oxo-20-CoA-LTB4 + H2O => 20-CoA-20-oxo-18r-hydroxy-LTB4 in the peroxisome. MAR01256 (EC 4.2.1.17), encoded by HADHA and EHHADH and ECI1 and ECI2. PMID 12054595.
- 20-CoA-20-oxo-18r-hydroxy-LTB4 + NAD+ => 18,20-dioxo-20-CoA-LTB4 + H+ + NADH in the peroxisome. MAR01258 (EC 1.1.1.35, 1.1.1.211), encoded by ACAA1 and EHHADH and HSD17B4. PMID 12054595.
- 18,20-dioxo-20-CoA-LTB4 + CoA => 18-CoA-18-oxo-dinor-LTB4 + acetyl-CoA in the peroxisome. MAR01260 (EC 2.3.1.16), encoded by ACAA1 and MYO5B. PMID 12054595.
- 18-CoA-18-oxo-dinor-LTB4 + H2O => CoA + H+ + omega-carboxy-trinor-LTB4 in the peroxisome. MAR01262 (EC 3.1.2.2), encoded by ACOT7 or ACOT2 or BAAT or ACOT4 or ACOT1 or ACOT6. PMID 11673457.
- 20-COOH-LTB4 + ATP + CoA => 20-CoA-20-oxo-LTB4 + AMP + PPi in the endoplasmic reticulum. MAR01250 (EC 6.2.1.3), encoded by ACSL4 or ACSBG1 or ACSL3 or ACSBG2 or SLC27A2 or ACSL1 or ACSL6 or ACSL5 or MEIKIN. PMID 9784915. Closed in the default model.
- 10,11-dihydro-LTB4-CoA + AMP + PPi => 10,11-dihydro-LTB4 + ATP + CoA in the mitochondria. MAR01264 (EC 6.2.1.3), encoded by ACSL4 or ACSBG1 or ACSL3 or ACSBG2 or SLC27A2 or ACSL1 or ACSL6 or ACSL5 or MEIKIN. PMID 9784915. Closed in the default model.
- 10,11-dihydro-LTB4-CoA + AMP + PPi => 10,11-dihydro-LTB4 + ATP + CoA in the endoplasmic reticulum. MAR01265 (EC 6.2.1.3), encoded by ACSL4 or ACSBG1 or ACSL3 or ACSBG2 or SLC27A2 or ACSL1 or ACSL6 or ACSL5 or MEIKIN. PMID 9784915. Closed in the default model.
- 10,11-dihydro-LTB4 + H+ + NADPH + O2 => 20-OH-10,11-dihydro-LTB4 + H2O + NADP+ in the endoplasmic reticulum. MAR01235 (EC 1.14.13.30), encoded by CYP4F11 or CYP4F22 or CYP4F2 or CYP4F8 or CYP4F3. PMID 9862787, 8244977. Closed in the default model.
- 20-OH-10,11-dihydro-LTB4 + H+ + NADPH + O2 => 10,11-dihydro-20-dihydroxy-LTB4 + H2O + NADP+ in the endoplasmic reticulum. MAR01237 (EC 1.14.13.30), encoded by CYP4F11 or CYP4F22 or CYP4F2 or CYP4F8 or CYP4F3. PMID 9862787, 8244977. Closed in the default model.
- 10,11-dihydro-20-dihydroxy-LTB4 + H+ + NADPH + O2 => 10,11-dihydro-20-trihydroxy-LTB4 + H2O + NADP+ in the endoplasmic reticulum. MAR01239 (EC 1.14.13.30), encoded by CYP4F11 or CYP4F22 or CYP4F2 or CYP4F8 or CYP4F3. PMID 9862787, 8244977. Closed in the default model.
- 10,11-dihydro-LTB4-CoA + AMP + PPi => 10,11-dihydro-LTB4 + ATP + CoA in the peroxisome. MAR01266 (EC 6.2.1.3), encoded by ACSL4 or ACSBG1 or ACSL3 or ACSBG2 or SLC27A2 or ACSL1 or ACSL6 or ACSL5 or MEIKIN. PMID 9784915. Closed in the default model.
- 10,11-dihydro-LTB4-CoA + O2 => 5(S),12(R)-dihydroxy-eicosa-2,8-trans-6,14-cis-tetraenoyl-CoA + H2O2 in the mitochondria. MAR01270 (EC 1.3.3.6), encoded by ACOX3 or ACOX1. PMID 11368003, 9862787.
- 5(S),12(R)-dihydroxy-eicosa-2,8-trans-6,14-cis-tetraenoyl-CoA + H2O => 3(S),5(S),12(R)-trihydroxy-eicosa-8-trans-6,14-cis-trienoyl-CoA in the mitochondria. MAR01272 (EC 4.2.1.17), encoded by HADHA and EHHADH and ECHS1. PMID 11368003, 9862787.
- 3(S),5(S),12(R)-trihydroxy-eicosa-8-trans-6,14-cis-trienoyl-CoA + NAD+ => 3-oxo-5(S),12(R)-dihydroxy-eicosa-8-trans-6,14-cis-trienoyl-CoA + H+ + NADH in the mitochondria. MAR01274 (EC 1.1.1.35, 1.1.1.211), encoded by HSD17B10 and HADHA and HADH. PMID 11368003, 9862787.
- 3-oxo-5(S),12(R)-dihydroxy-eicosa-8-trans-6,14-cis-trienoyl-CoA + CoA => 3(S),10(R)-OH-octadeca-6-trans-4,12-cis-trienoyl-CoA + acetyl-CoA in the mitochondria. MAR01276 (EC 2.3.1.16, 1.1.1.211), encoded by HADHA and HADHB and ACAA2. PMID 9862787, 11368003.
- 3(S),10(R)-OH-octadeca-6-trans-4,12-cis-trienoyl-CoA + H2O => 3(S),10(R)-OH-octadeca-6-trans-4,12-cis-trienoate + CoA + H+ in the mitochondria. MAR01278 (EC 3.1.2.2), encoded by ACOT7 or ACOT2 or BAAT or ACOT4 or ACOT1 or ACOT6. PMID 11673457.
- 10,11-dihydro-LTB4-CoA + O2 => 5(S),12(R)-dihydroxy-eicosa-2,8-trans-6,14-cis-tetraenoyl-CoA + H2O2 in the peroxisome. MAR01271 (EC 1.3.3.6), encoded by ACOX3 or ACOX1. PMID 11368003, 9862787.
- 5(S),12(R)-dihydroxy-eicosa-2,8-trans-6,14-cis-tetraenoyl-CoA + H2O => 3(S),5(S),12(R)-trihydroxy-eicosa-8-trans-6,14-cis-trienoyl-CoA in the peroxisome. MAR01273 (EC 4.2.1.17), encoded by HADHA and EHHADH and ECI1 and ECI2. PMID 11368003, 9862787.
- 3(S),5(S),12(R)-trihydroxy-eicosa-8-trans-6,14-cis-trienoyl-CoA + NAD+ => 3-oxo-5(S),12(R)-dihydroxy-eicosa-8-trans-6,14-cis-trienoyl-CoA + H+ + NADH in the peroxisome. MAR01275 (EC 1.1.1.35, 1.1.1.211), encoded by ACAA1 and EHHADH and HSD17B4. PMID 11368003, 9862787.
- 3-oxo-5(S),12(R)-dihydroxy-eicosa-8-trans-6,14-cis-trienoyl-CoA + CoA => 3(S),10(R)-OH-octadeca-6-trans-4,12-cis-trienoyl-CoA + acetyl-CoA in the peroxisome. MAR01277 (EC 2.3.1.16), encoded by ACAA1 and MYO5B. PMID 9862787, 11368003.
- 3(S),10(R)-OH-octadeca-6-trans-4,12-cis-trienoyl-CoA + H2O => 3(S),10(R)-OH-octadeca-6-trans-4,12-cis-trienoate + CoA + H+ in the peroxisome. MAR01279 (EC 3.1.2.2), encoded by ACOT7 or ACOT2 or BAAT or ACOT4 or ACOT1 or ACOT6. PMID 11673457.
- 10,11-dihydro-12-epi-LTB4 + NADP+ => 10,11-dihydro-12-oxo-LTB4 + H+ + NADPH in the cytosol. MAR01280 (EC 1.1.1.184), encoded by DHRS4 or CBR1 or CBR3. Closed in the default model.
- 10,11-dihydro-12-epi-LTB4 + NADP+ => 10,11-dihydro-12-oxo-LTB4 + H+ + NADPH in the mitochondria. MAR01281 (EC 1.1.1.184), encoded by DHRS4 or CBR1 or CBR3. Closed in the default model.
- 10,11-dihydro-12-epi-LTB4 => 10,11-dihydro-LTB4 in the cytosol. MAR01285, no gene assigned. PMID 9862787, 8244977. Closed in the default model.
- H+ + leukotriene E4 + NADPH + O2 => 20-hydroxy-LTE4 + H2O + NADP+ in the peroxisome. MAR01287 (EC 1.14.13.34), no gene assigned. PMID 12054595.
- 20-hydroxy-LTE4 + NAD+ => 20-oxo-LTE4 + H+ + NADH in the peroxisome. MAR01288 (EC 1.1.1.1), encoded by ADHFE1 or ADH6 or ADH1A or ADH7 or ADH1B or ADH5 or ADH4 or ADH1C. PMID 12054595.
- 20-oxo-LTE4 + H2O + NAD+ => 20-COOH-LTE4 + 2 H+ + NADH in the peroxisome. MAR01289 (EC 1.2.1.3), encoded by ALDH3A2 or ALDH2 or ALDH1B1 or ALDH9A1 or ALDH7A1. PMID 12054595.
- 20-COOH-LTE4-CoA + AMP + PPi <=> 20-COOH-LTE4 + ATP + CoA in the peroxisome. MAR01290 (EC 6.2.1.3), encoded by ACSL4 or ACSBG1 or ACSL3 or ACSBG2 or SLC27A2 or ACSL1 or ACSL6 or ACSL5 or MEIKIN. PMID 9784915.
- 20-COOH-LTE4-CoA + O2 => (18E)-20-oxo-20-CoA-LTE4 + H2O2 in the peroxisome. MAR01291 (EC 1.3.3.6), encoded by ACOX3 or ACOX1. PMID 12054595.
- (18E)-20-oxo-20-CoA-LTE4 + H2O => 18(R)-hydroxy-20-oxo-20-CoA-LTE4 in the peroxisome. MAR01292 (EC 4.2.1.17), encoded by HADHA and EHHADH and ECI1 and ECI2. PMID 12054595.
- 18(R)-hydroxy-20-oxo-20-CoA-LTE4 + NAD+ => 20-COOH-18-oxo-LTE4-CoA + H+ + NADH in the peroxisome. MAR01293 (EC 1.1.1.35, 1.1.1.211), encoded by ACAA1 and EHHADH and HSD17B4. PMID 12054595, 12054595.
- 20-COOH-18-oxo-LTE4-CoA + CoA => acetyl-CoA + omega-COOH-dinor-LTE4-CoA in the peroxisome. MAR01294 (EC 2.3.1.16), encoded by ACAA1 and MYO5B. PMID 12054595.
- 18-COOH-LTE4 + CoA + H+ <=> H2O + omega-COOH-dinor-LTE4-CoA in the peroxisome. MAR01295 (EC 3.1.2.2), encoded by ACOT7 or ACOT2 or BAAT or ACOT4 or ACOT1 or ACOT6. PMID 11673457.
- O2 + omega-COOH-dinor-LTE4-CoA => 18-COOH-(16E)-dinor-LTE5-CoA + H2O2 in the peroxisome. MAR01296 (EC 1.3.3.6), encoded by ACAA1 or ACOX3 or ACOX1 or ACOX2. PMID 12054595.
- 18-COOH-(15E)-dinor-LTE4-CoA + NADP+ <=> 18-COOH-(16E)-dinor-LTE5-CoA + H+ + NADPH in the peroxisome. MAR01297 (EC 1.3.1.34), encoded by DECR1 or DECR2. PMID 12054595.
- 16e-18-oxo-18-CoA-dinor-LTE4 <=> 18-COOH-(15E)-dinor-LTE4-CoA in the peroxisome. MAR01298 (EC 5.3.3.8), encoded by HADHA and EHHADH and ECI1 and ECI2. PMID 12054595.
- 16e-18-oxo-18-CoA-dinor-LTE4 + H2O => 16(S)-hydroxy-18-oxo-18-CoA-LTE4 in the peroxisome. MAR01299 (EC 4.2.1.17), encoded by HADHA and EHHADH and ECI1 and ECI2. PMID 12054595.
- 16(S)-hydroxy-18-oxo-18-CoA-LTE4 + NAD+ => 16,18-oxo-18-CoA-dinor-LTE4 + H+ + NADH in the peroxisome. MAR01300 (EC 1.1.1.35, 1.1.1.211), encoded by ACAA1 and EHHADH and HSD17B4. PMID 12054595, 12054595.
- 16e-18-oxo-18-CoA-dinor-LTE4 + CoA + H2O => acetyl-CoA + 5 H+ + omega-COOH-tetranor-LTE3-CoA in the peroxisome. MAR01301 (EC 2.3.1.16), encoded by ACAA1 and MYO5B.
- 3 H+ + O2 + omega-COOH-tetranor-LTE3-CoA => (13E)-tetranor-16-oxo-16-CoA-LTE4 + H2O2 in the peroxisome. MAR01303 (EC 1.3.3.6), encoded by ACOX3 or ACOX1.
- (13E)-tetranor-16-oxo-16-CoA-LTE4 + H2O => (13E)-tetranor-16-carboxy-LTE4 + CoA + H+ in the peroxisome. MAR01304 (EC 3.1.2.2), encoded by ACOT7 or ACOT2 or BAAT or ACOT4 or ACOT1 or ACOT6. PMID 11673457.

Subsystem: Leukotriene metabolism